One subsystem of bin30.fa_assembly.RAST.mdl (vicru93/Community-scale-metabolic-modelling-in-AD), a genome-scale metabolic model of an organism or community that the file does not name: 4 reactions and 3 genes.
The model file names no subsystems; reactions are grouped by the subsystem or pathway that their identifiers have in BiGG, VMH, KEGG or MetaCyc, so a group may be only a fragment of its pathway.

reaction | equation | compartment | EC | gene rule | PMID
5,10-methylenetetrahydrofolate:NADP+ oxidoreductase | NADP + 5-10-Methylenetetrahydrofolate <-> NADPH + 5-10-Methenyltetrahydrofolate | cytosol | 1.5.1.5 | bin30.fa_assembly.RAST.CDS.492 | -
5,10-Methenyltetrahydrofolate 5-hydrolase(decyclizing) | H2O + 5-10-Methenyltetrahydrofolate <-> H+ + 10-Formyltetrahydrofolate | cytosol | 3.5.4.9 | bin30.fa_assembly.RAST.CDS.492 | -
S-Aminomethyldihydrolipoylprotein:(6S)-tetrahydrofolate aminomethyltransferase (ammonia-forming) | H2O + 5-10-Methenyltetrahydrofolate <-> H+ + 5-Formyltetrahydrofolate | cytosol | 2.1.2.10 | bin30.fa_assembly.RAST.CDS.493_mRNA and bin30.fa_assembly.RAST.CDS.493 | -
5,6,7,8-Tetrahydrofolate:NAD+ oxidoreductase | Folate + 2 NADH + 2 H+ -> 2 NAD + Tetrahydrofolate | cytosol | 1.5.1.3 | - | -

Subsystem: One carbon pool by folate